# Secondary Metabolites: Valine and L-Leucine Biosynthesis from Pyruvate (SMP0453941)

Organism: Haemophilus influenzae R2846
Category: Metabolite Pathway / Metabolic
Propagated by homology from SMP0000994

## Summary
The biosynthesis of Valine and L-leucine from pyruvic acid starts with pyruvic acid interacting with a hydrogen ion through a acetolactate synthase / acetohydroxybutanoate synthase resulting in a release of a carbon dioxide, a (S)-2-acetolactate. The latter compound then interacts with a hydrogen ion through a NADPH-driven acetohydroxy acid isomeroreductase resulting in the release of a NADP, a (R) 2,3-dihydroxy-3-methylvalerate. The latter compound is then dehydrated by a dihydroxy acid dehydratase resulting in the release of a water molecule an 3-methyl-2-oxovaleric acid. The 3-methyl-2-oxovaleric acid can produce an L-valine by interacting with a L-glutamic acid through a Valine Transaminase resulting in the release of a Oxoglutaric acid and a L-valine. The 3-methyl-2-oxovaleric acid then interacts with an acetyl-CoA and a water molecule through a 2-isopropylmalate synthase resulting in the release of a hydrogen ion, a Coenzyme A and a 2-Isopropylmalic acid. The isopropylimalic acid is then hydrated by interacting with a isopropylmalate isomerase resulting in a 3-isopropylmalate. This compound then interacts with an NAD driven 3-isopropylmalate dehydrogenase resulting in a NADH, a hydrogen ion and a 2-isopropyl-3-oxosuccinate. The latter compound then interacts with hydrogen ion spontaneously resulting in a carbon dioxide and a ketoleucine. The ketoleucine then interacts with a L-glutamic acid through a branched-chain amino-acid aminotransferase resulting in the oxoglutaric acid and L-leucine.